Arnold2014_fum2_Cntl_Loopless_Cyclic_D0 (HAHerrmann/FluxSamplingCol0Fum2): GMP synthesis
Organism: Arabidopsis thaliana
3 reactions and 5 genes.

reaction | equation | compartment | EC | gene rule | PMID
AMPDA_c: AMP deaminase | H2O, water + Adenosine 5-phosphate + H+, proton => Ammonia + Inosine 5-phosphate | cytosol | 3.5.4.6 | 2*(FAC1 [AT2G38280]) | - Closed in the default model.
IMPDH_c: IMP dehydrogenase | NAD+ + Inosine 5-phosphate + H2O, water => Xanthosine 5-phosphate + NADH | cytosol | 1.1.1.205 | AT1G79470 or AT1G16350 | - Closed in the default model.
GMPS_c: GMP synthase | H2O, water + Xanthosine 5-phosphate + Glutamine + ATP => H+, proton + Glutamate + Diphosphate, Pyrophosphate + Adenosine 5-phosphate + Guanosine 5-phosphate | cytosol | 6.3.5.2 | AT1G63660 | - Closed in the default model.

Genes: 2*, FAC1, AT1G79470, AT1G16350, AT1G63660